Alcanivorax-pacificus (paromita98/RECONSTRUCTION-OF-GENOME-SCALE-METABOLIC-MODEL): dipicolinate biosynthesis
Organism: Isoalcanivorax pacificus
3 reactions and 3 genes.

1. ATP:L-aspartate 4-phosphotransferase, EC 2.7.2.4
   ATP + L-Aspartate ⇌ ADP + 4-Phospho-L-aspartate  (cytosol)
   Genes: NZ_CP004387_1_2537036_2535843

2. L-Aspartate-4-semialdehyde:NADP+ oxidoreductase (phosphorylating), EC 1.2.1.11
   Phosphate + NADP + L-Aspartate4-semialdehyde ⇌ H+ + NADPH + 4-Phospho-L-aspartate  (cytosol)
   Genes: NZ_CP004387_1_1828612_1829712

3. L-Aspartate-4-semialdehyde hydro-lyase (adding pyruvate and cyclizing), EC 4.3.3.7, 4.2.1.52
   Pyruvate + L-Aspartate4-semialdehyde → H2O + H+ + (2S,4S)-4-Hydroxy-2,3,4,5-tetrahydrodipicolinate  (cytosol)
   Genes: NZ_CP004387_1_1436369_1437235